YL27 (AGStecher/OMM12-Resource): tetrahydrofolate biosynthesis II
Organism: an organism or community that the file does not name
4 reactions.

1. 10-Formyltetrahydrofolate:L-glutamate ligase (ADP-forming) (rxn01210_c0), EC 6.3.2.12
   ATP + L-Glutamate + 10-Formyltetrahydrofolate => H+ + ADP + Phosphate + 10-Formyl-THF-L-glutamate  (cytosol)
   MetaNetX MNXR107108

2. 2-amino-4-hydroxy-6-hydroxymethyl-7,8-dihydropteridine:4-aminobenzoate 2-amino-4-hydroxydihydropteridine-6-methenyltransferase (rxn02200_c0), EC 2.5.1.15
   ABEE + 6-hydroxymethyl dihydropterin => H2O + Dihydropteroate  (cytosol)
   MetaNetX MNXR107926

3. 7,8-dihydropteroate:L-glutamate ligase (ADP-forming) (rxn01603_c0), EC 6.3.2.12
   ATP + L-Glutamate + Dihydropteroate => H+ + ADP + Phosphate + Dihydrofolate  (cytosol)
   MetaNetX MNXR97403

4. 2-amino-4-hydroxy-6-hydroxymethyl-7,8-dihydropteridine-diphosphate:4-aminobenzoate 2-amino-4-hydroxydihydropteridine-6-methenyltransferase (rxn02201_c0), EC 2.5.1.15
   ABEE + 2-Amino-4-hydroxy-6-hydroxymethyl-7-8-dihydropteridinediphosphate => H+ + PPi + Dihydropteroate  (cytosol)
   MetaNetX MNXR97439